A KEGG organism pathway
Organism: Clostridium acetobutylicum ATCC 824 (Prokaryotes > Bacteria > Clostridia > Clostridium)
The steps and any description are KEGG's general ones. This genome's genes are matched to them by orthology.

Interactions and regulation (reference wiring, genes placed by orthology):
  cheA activates cheY/CA_C0117 [cheY], cheB and chev by phosphorylation.
  cheB activates and inhibits CA_C0120 [mcp] group (CA_C0120 [mcp], CA_C0909 [mcp], CA_C3397 [mcp], CA_C1387 [mcp], CA_C2617 [mcp], CA_C0805 [mcp], CA_C0815 [mcp], CA_C3476 [mcp], CA_C0250 [mcp], CA_C3688 [mcp], CA_C3352 [mcp], CA_C2821 [mcp], CA_C0443 [mcp]) by demethylation.
  CA_C0120 [mcp] group activates the complex of cheW + cheA.
  cheY/CA_C0117 [cheY] acts indirectly on the complex of fliY + FliM + fliG.
  cheY/CA_C0117 [cheY] dissociates from cheC.
  cheC binds cheD.
  cheD activates CA_C0120 [mcp] group.
  The complex of fliY + FliM + fliG acts indirectly on the complex of motA + motB.
  cheR activates and inhibits CA_C0120 [mcp] group by methylation.
  CA_C0586 [cheX] inhibits cheY/CA_C0117 [cheY] by dephosphorylation.
  fliY inhibits cheY/CA_C0117 [cheY] by dephosphorylation.
  D-Ribose activates rbsB.

Genes:
  CA_C0120: membrane-associated methyl-accepting chemotaxis protein [K03406]
  CA_C0909: methyl-accepting chemotaxis protein [K03406]
  CA_C3397: methyl-accepting chemotaxis protein [K03406]
  CA_C1387: membrane associated chemotaxis sensory transducer [K03406]
  CA_C2617: methyl-accepting chemotaxis protein [K03406]
  CA_C0805: methyl-accepting chemotaxis protein [K03406]
  CA_C0815: methyl-accepting chemotaxis protein [K03406]
  CA_C3476: methyl-accepting chemotaxis protein [K03406]
  CA_C0250: methyl-accepting chemotaxis protein [K03406]
  CA_C3688: membrane-associated methyl-accepting chemotaxis protein [K03406]
  CA_C3352: methyl-accepting chemotaxis protein [K03406]
  CA_C2821: methyl-accepting chemotaxis protein [K03406]
  CA_C0443: methyl-accepting chemotaxis protein [K03406]
  rbsB (CA_C1453): ribose ABC transporter substrate-binding protein [K10439]
  cheA (CA_C0118): chemotaxis protein CheA [K03407; EC 2.7.13.3]
  cheA (CA_C2220): chemotaxis histidine kinase CheA [K03407; EC 2.7.13.3]
  cheW (CA_C0119): chemotaxis protein CheW [K03408]
  cheW (CA_C2217): chemotaxis signal transduction protein CheW [K03408]
  cheW (CA_C2224): chemotaxis protein CheW [K03408]
  CA_C0117: protein cheY-like protein [K03413]
  cheY (CA_C0122): chemotaxis respons regulator CheY [K03413]
  cheY (CA_C2218): chemotaxis signal receiving protein CheY [K03413]
  cheC (CA_C2219): chemotaxis protein CheC [K03410]
  CA_C0586: chemotaxis protein CheX [K03409]
  cheB (CA_C2222): methylesterase CheB/methylase CheR [K03412; EC 3.1.1.61, 3.5.1.44]
  chev (CA_C1233): chemotaxis protein CheV [K03415]
  cheD (CA_C2223): chemoreceptor glutamine deamidase CheD [K03411; EC 3.5.1.44]
  cheR (CA_C0121): chemotaxis protein CheR [K00575; EC 2.1.1.80]
  cheR (CA_C2221): chemotaxis protein CheR [K00575; EC 2.1.1.80]
  fliG (CA_C2161): flagellar motor switch protein G [K02410]
  FliM (CA_C2216): flagellar switch protein FliM [K02416]
  fliY (CA_C2215): flagellar motor switch protein [K02417]
  motA (CA_C0304): chemotaxis protein MotA [K02556]
  motA (CA_C1846): flagellar motor protein MotA [K02556]
  motB (CA_C0305): chemotaxis protein MotA [K02557]
  motB (CA_C1845): flagellar motor protein MotB [K02557]

This pathway is Bacterial chemotaxis - Clostridium acetobutylicum ATCC 824.
KEGG pathway cac02030
Class: Cellular Processes > Cell motility

Chemotaxis is the process by which cells sense chemical gradients in their environment and then move towards more favorable conditions. In chemotaxis, events at the receptors control autophosphorylation of the CheA histidine kinase, and the phosphohistidine is the substrate for the response regulator CheY, which catalyzes the transfer of the phosphoryl group to a conserved aspartate. The resulting CheY-P can interact with the switch mechanism in the motor. This interaction causes a change in behavior, such as in direction or speed of rotation of flagella.
